# Fatty Acid Biosynthesis (SMP0446879)

Organism: Acidaminococcus fermentans DSM 20731
Category: Metabolite Pathway / Metabolic
Propagated by homology from SMP0000919

## Summary
The fatty acid biosynthesis starts from acetyl-CoA reacting either with a holo-[acp] through a 3-oxoacyl-[acp] synthase 3 resulting in an acetyl-[acp] or react with hydrogen carbonate through an ATP driven acetyl-CoA carboxylase resulting in a malonyl-CoA. Malonyl-CoA reacts with a holo-acp] through a malonyl-CoA-ACP transacylase resulting in a malonyl-[acp]. This compound can react with a KASI protein resulting in an acetyl-[acp]. A malonyl-[acp] can also react with an acetyl-[acp] through KASI and KASII or with acetyl-CoA through a beta-ketoacyl-ACP synthase to produce an acetoacetyl-[acp]. An acetoacetyl-[acp] is also known as a 3-oxoacyl-[acp]. A 3-oxoacyl-[acp] is reduced through a NDPH mediated 3-oxoacyl-[acp] reductase resulting in a (3R)-3-hydroxyacyl-[acp] (R3 hydroxydecanoyl-[acp]) which can either join the fatty acid metabolism, be dehydrated by an 3R-hydroxymyristoyl-[acp] dehydratase to produce a trans-2-enoyl-[acp] or be dehydrated by a hydroxydecanoyl-[acp] to produce a trans-delta2 decenoyl-[acp]. Trans-2-enoyl-[acp] is reduced by a NADH driven enoyl-[acp] reductase resulting in a 2,3,4-saturated fatty acyl-[acp]. This product then reacts with malonyl-[acp] through KASI and KASII resulting in a holo-acyl carrier protein and a 3- oxoacyl-[acp]. Trans-delta2 decenoyl-[acp] reacts with a 3-hydroxydecanoyl-[acp] dehydrase producing a cis-delta 3-decenoyl-ACP. This product then reacts with KASI to produce a 3-oxo-cis-delta5-dodecenoyl-[acp], which in turn is reduced by a NADPH driven 3-oxoacyl-[acp] resulting in a 3R-hydroxy cis delta5-dodecenoyl-acp. This product is dehydrated by a (3R)-hydroxymyristoyl-[acp] dehydratase resulting in a trans-delta 3- cis-delta 5-dodecenoyl-[acp] which in turn is reduced by a NADH driven enoyl-[acp] reductase resulting in a cis-delta5-dodecenoyl-acp which becomes a metabolite of fatty acid metabolism